Carbohydrate Metabolism:Galactose metabolism in an organism or community that the file does not name
Subsystem of iCY1106_github_orig (zoey-rw/soil_microbe_GEMs), a genome-scale metabolic model of an organism or community that the file does not name. It holds 12 reactions and 13 genes.

- udp-d-galactose <-> udpglucose in the cytoplasm. UDP-glucose 4-epimerase (EC 5.1.3.2), encoded by (MA-072-4) or (MA-189-378) or (MA-189-399) or (MA-190-7) or (MA-323-88).
- alpha-d-glucose 1-phosphate + udp-d-galactose <-> udpglucose + alpha-d-galactose 1-phosphate in the cytoplasm. UDP-glucose-hexose-1-phosphate uridylyltransferase (EC 2.7.7.12), encoded by MA-268-86.
- H2O + lactose -> d-glucose + d-galactose in the cytoplasm. Beta-galactosidase (EC 3.2.1.23), encoded by MA-184-462.
- adenosine 5'-triphosphate + d-galactose -> H+ + adenosine 5'-diphosphate + alpha-d-galactose 1-phosphate in the cytoplasm. Galactokinase (EC 2.7.1.6), encoded by MA-139-295.
- H2O + Epimelibiose <-> d-galactose + d-mannose in the extracellular. Beta-galactosidase (EC 3.2.1.22), encoded by (MA-297-232) or (MA-101-304).
- H2O + Galactosylglycerol <-> d-galactose + glycerol in the extracellular. Beta-galactosidase (EC 3.2.1.22), encoded by MA-297-232.
- H2O + Melibiitol <-> d-galactose + d-sorbitol in the extracellular. Beta-galactosidase (EC 3.2.1.22), encoded by MA-297-232.
- H2O + raffinose <-> d-galactose + sucrose in the extracellular. Alpha-galactosidase (EC 3.2.1.22), encoded by MA-297-232.
- H2O + stachyose <-> d-galactose + raffinose in the extracellular. Alpha-galactosidase (EC 3.2.1.22), encoded by MA-297-232.
- H2O + 1-alpha-D-Galactosyl-myo-inositol <-> d-galactose + myo-inositol in the extracellular. Beta-galactosidase (EC 3.2.1.22), encoded by MA-297-232.
- H2O + melibiose -> d-galactose + d-glucose in the extracellular. Alpha-galactosidase (EC 3.2.1.22), encoded by MA-297-232.
- H2O + sucrose -> d-glucose + d-fructose in the cytoplasm. Alpha-glucosidase (EC 3.2.1.20), encoded by (MA-090-277) or (MA-073-693) or (MA-206-63).

Genes: MA-139-295, MA-072-4, MA-189-378, MA-189-399, MA-190-7, MA-323-88, MA-184-462, MA-268-86, MA-297-232, MA-101-304, MA-090-277, MA-073-693, MA-206-63